blankName (saracardoso/Metabolic_Models): Alanine, aspartate and glutamate metabolism
Organism: Homo sapiens
37 reactions and 37 genes.

1. MAR03822, EC 1.5.1.12
   1-pyrroline-5-carboxylate + 2 H2O + NAD+ => glutamate + H+ + NADH  (mitochondria)
   Genes: ALDH4A1 Closed in the default model.

2. MAR03802, EC 1.4.1.3
   AKG + 2 H+ + NADH + NH3 <=> glutamate + H2O + NAD+  (mitochondria)
   Genes: GLUD1 or GLUD2
   Evidence: PMID 11254391, 3377777

3. MAR03804, EC 1.4.1.3
   AKG + 2 H+ + NADPH + NH3 <=> glutamate + H2O + NADP+  (mitochondria)
   Genes: GLUD1 or GLUD2
   Evidence: PMID 11254391, 3377777

4. MAR03827, EC 2.6.1.1
   AKG + aspartate <=> glutamate + OAA  (mitochondria)
   Genes: GOT2
   Evidence: PMID 3207426, 7499788, 7719646

5. MAR04693, EC 2.6.1.19
   4-aminobutyrate + AKG <=> glutamate + succinate semialdehyde  (mitochondria)
   Genes: ABAT

6. MAR04287, EC 1.2.1.16
   H2O + NADP+ + succinate semialdehyde => 2 H+ + NADPH + succinate  (mitochondria)
   Genes: LDHA
   Evidence: PMID 4066712, 7814412

7. MAR04285, EC 1.2.1.24, 1.2.1.16
   H2O + NAD+ + succinate semialdehyde => 2 H+ + NADH + succinate  (mitochondria)
   Genes: ALDH5A1 or KIAA0319
   Evidence: PMID 3190233, 656447, 7616245, 7814412 Closed in the default model.

8. Formation of 4-Hydroxy-Butyrate (MAR11565), EC 2.3.1.9
   H+ + NADH + succinate semialdehyde => NAD+ + 4-Hydroxy-Butyrate  (mitochondria)
   Evidence: PMID 9553943, 3126356

9. MAR03862, EC 3.4.19.5
   asparagine + H2O => aspartate + H+ + NH3  (mitochondria)
   Genes: ASRGL1 or ASPG Closed in the default model.

10. MAR08626
   acetyl-CoA + aspartate => CoA + H+ + N-acetyl-L-aspartate  (mitochondria)
   Genes: ASPNAT Closed in the default model.

11. MAR03870, EC 1.8.1.7
   GSSG + H+ + NADPH => 2 GSH + NADP+  (mitochondria)
   Genes: GSR
   Evidence: PMID 10708558, 10781871, 1154381, 12821209, 237922, 3003504, 31912, 4380255, 6170346, 8981046, 9621574

12. MAR03873, EC 6.3.4.16
   2 ATP + CO2 + H2O + NH3 => 2 ADP + carbamoyl-phosphate + 2 H+ + Pi  (mitochondria)
   Genes: CPS1
   Evidence: PMID 15897806, 175068, 2893372, 3886433, 4347313, 7248316 Closed in the default model.

13. MAR08654, EC 6.3.4.16
   2 ATP + HCO3- + NH3 => 2 ADP + carbamoyl-phosphate + H+ + Pi  (mitochondria)
   Genes: CPS1 Closed in the default model.

14. MAR03892, EC 3.5.1.2, 3.5.1.38
   glutamine + H2O => glutamate + H+ + NH3  (mitochondria)
   Genes: GLS
   Evidence: PMID 11015561, 11130979, 17267261, 6704422

15. MAR04118, EC 1.8.1.7
   GSSG + H+ + NADPH => 2 GSH + NADP+  (cytosol)
   Genes: GSR
   Evidence: PMID 10708558, 10781871, 1154381, 12821209, 237922, 3003504, 31912, 4380255, 6170346, 8981046, 9621574

16. MAR06969, EC 3.5.1.15
   H2O + N-acetyl-L-asparagine => acetate + asparagine  (cytosol)
   Genes: ASPA or ACY3
   Evidence: PMID 10837925, 8252036 Closed in the default model.

17. MAR04172, EC 3.5.1.1, 3.5.1.38
   asparagine + H2O => aspartate + H+ + NH3  (cytosol)
   Genes: ASRGL1 or ASPG
   Evidence: PMID 4311065, 4894450 Closed in the default model.

18. MAR03811, EC 6.3.4.5
   aspartate + ATP + citrulline => AMP + argininosuccinate + H+ + PPi  (cytosol)
   Genes: ASS1
   Evidence: PMID 12055339, 518841, 6194510, 650761, 652976, 7776957 Closed in the default model.

19. MAR03813, EC 4.3.2.1
   arginine + fumarate <=> argininosuccinate  (cytosol)
   Genes: ASL or CRCP
   Evidence: PMID 11092456, 12055339

20. MAR03829, EC 2.6.1.1
   AKG + aspartate <=> glutamate + OAA  (cytosol)
   Genes: GOT1 or GOT1L1
   Evidence: PMID 3207426, 7499788, 7719646

21. MAR03890, EC 6.3.1.2
   ATP + glutamate + NH3 => ADP + glutamine + Pi  (cytosol)
   Genes: GLUL or LGSN
   Evidence: PMID 11080211, 1356223, 14583610, 16213501, 7595668, 8838581, 9053810

22. MAR09802, EC 3.5.1.2, 3.5.1.38
   glutamine + H2O => glutamate + H+ + NH3  (cytosol)
   Genes: GLS2
   Evidence: PMID 11015561, 11130979, 17267261, 6704422 Closed in the default model.

23. MAR04690, EC 4.1.1.15
   glutamate + H+ => 4-aminobutyrate + CO2  (cytosol)
   Genes: GAD1 or GAD2 Closed in the default model.

24. MAR06970, EC 2.6.1.2
   (S)-2-aminobutanoate + AKG <=> 2-oxobutyrate + glutamate  (cytosol)
   Genes: GPT
   Evidence: PMID 6820415

25. MAR03903, EC 6.3.5.4
   aspartate + ATP + glutamine + H2O => AMP + asparagine + glutamate + H+ + PPi  (cytosol)
   Genes: ASNS
   Evidence: PMID 4216348

26. MAR04196, EC 2.6.1.15, 2.6.1.63
   glutamine + pyruvate => 2-oxoglutaramate + alanine  (cytosol)
   Genes: KYAT1
   Evidence: PMID 12850267, 1296212, 3003500, 4762917, 4797019, 4822504, 5059882 Closed in the default model.

27. MAR04114, EC 3.5.1.3
   2-oxoglutaramate + H2O => AKG + H+ + NH3  (cytosol)
   Genes: NIT2
   Evidence: PMID 3003502, 319948, 4436326, 5114531, 894284 Closed in the default model.

28. MAR03899, EC 2.6.1.2
   AKG + alanine => glutamate + pyruvate  (cytosol)
   Genes: GPT
   Evidence: PMID 15663181, 2088925, 454616 Closed in the default model.

29. MAR03831, EC 4.3.1.1
   aspartate => fumarate + H+ + NH3  (cytosol)
   Genes: FH Closed in the default model.

30. MAR07641, EC 1.4.3.1
   D-aspartate + H2O + O2 => H+ + H2O2 + NH3 + OAA  (peroxisome)
   Genes: DDO

31. MAR07642
   D-alanine => alanine  (cytosol)
   Genes: PLPBP Closed in the default model.

32. MAR08628, EC 3.5.1.15
   H2O + N-acetyl-L-aspartate => acetate + aspartate  (cytosol)
   Genes: ASPA or ACY3 Closed in the default model.

33. MAR03865, EC 2.6.1.1, 2.6.1.7
   3-sulfinoalanine + AKG + H+ => 3-sulfinylpyruvic acid + glutamate  (mitochondria)
   Genes: GOT2

34. MAR04109, EC 2.6.1.2
   AKG + alanine => glutamate + pyruvate  (mitochondria)
   Genes: GPT2
   Evidence: PMID 15663181, 2088925, 454616 Closed in the default model.

35. MAR04197, EC 2.6.1.15, 2.6.1.63
   glutamine + pyruvate => 2-oxoglutaramate + alanine  (mitochondria)
   Genes: AADAT or KYAT3
   Evidence: PMID 12850267, 1296212, 3003500, 4762917, 4797019, 4822504, 5059882 Closed in the default model.

36. MAR04115, EC 3.5.1.3
   2-oxoglutaramate + H2O => AKG + H+ + NH3  (mitochondria)
   Genes: NIT2
   Evidence: PMID 3003502, 319948, 4436326, 5114531, 894284 Closed in the default model.

37. MAR06780, EC 2.6.1.5, 2.6.1.57, 2.6.1.1
   AKG + tyrosine => 4-hydroxyphenylpyruvate + glutamate  (mitochondria)
   Genes: GOT2 or TAT

Genes: GLUD1, GLUD2, ASS1, ASL, CRCP, ALDH4A1, GOT2, GOT1, GOT1L1, FH, ASRGL1, ASPG, GSR, CPS1, GLUL, LGSN, GLS, GLS2, GPT, ASNS, GPT2, NIT2, KYAT1, AADAT, KYAT3, LDHA, GAD1, GAD2, ABAT, TAT, ASPA, ACY3, DDO, PLPBP, ASPNAT, ALDH5A1, KIAA0319